Purine metabolism in Prevotellaceae bacterium UBA1633
Subsystem of 1952454.0 (lanl/friendlyNets), a genome-scale metabolic model of Prevotellaceae bacterium UBA1633. It holds 63 reactions and 44 genes.
The model file names no subsystems; reactions are grouped by the subsystem or pathway that their identifiers have in BiGG, VMH, KEGG or MetaCyc, so a group may be only a fragment of its pathway.

reaction | equation | compartment | EC | gene rule | PMID
XTP pyrophosphohydrolase | XTP + H2O -> XMP + PPi + 2 H+ | cytosol | 3.6.1.-, 3.6.1.19, 3.6.1.66 | MCI7776075.1 | -
Xanthosine-5'-phosphate:L-glutamine amido-ligase (AMP-forming) | H2O + ATP + L-Glutamine + XMP -> PPi + AMP + L-Glutamate + 3 H+ + GMP | cytosol | 6.3.5.2 | MCI7777954.1 or MCI7777954.1 | -
Guanosine 5'-monophosphate phosphohydrolase | GMP + H2O -> Guanosine + Phosphate | cytosol | 3.1.3.5 | MCI7777802.1 or MCI7776295.1 or MCI7776294.1 | -
guanosine:phosphate alpha-D-ribosyltransferase | Phosphate + Guanosine <-> Guanine + Ribose 1-phosphate | cytosol | 2.4.2.1, 2.4.2.15 | MCI7776329.1 or MCI7777169.1 | -
GMP:diphosphate 5-phospho-alpha-D-ribosyltransferase | PRPP + Guanine -> PPi + H+ + GMP | cytosol | 2.4.2.22, 2.4.2.7, 2.4.2.8 | MCI7776951.1 | -
ATP:GMP phosphotransferase | ATP + H+ + GMP <-> ADP + GDP | cytosol | 2.7.4.8 | MCI7776804.1 | -
Deoxyguanosine:orthophosphate ribosyltransferase | Phosphate + Deoxyguanosine <-> Guanine + deoxyribose-1-phosphate | cytosol | 2.4.2.1, 2.4.2.4 | MCI7776329.1 or MCI7777169.1 | -
Guanine aminohydrolase | H2O + H+ + Guanine -> NH3 + XAN | cytosol | 3.5.4.3 | MCI7776744.1 | -
Xanthosine ribohydrolase | Xanthosine + H2O <-> D-Ribose + XAN | cytosol | 3.2.2.1, 3.2.2.8 | MCI7777654.1 | -
Inosine ribohydrolase | H2O + Inosine <-> D-Ribose + HYXN | cytosol | 3.2.2.1, 3.2.2.2, 3.2.2.8 | MCI7777654.1 | -
Guanosine ribohydrolase | H2O + Guanosine <-> D-Ribose + Guanine | cytosol | 3.2.2.1, 3.2.2.8 | MCI7777654.1 | -
IMP:diphosphate phospho-D-ribosyltransferase | PRPP + HYXN -> IMP + PPi + H+ | cytosol | 2.4.2.8 | MCI7776951.1 | -
IMP:L-aspartate ligase (GDP-forming) | GTP + L-Aspartate + IMP -> Phosphate + GDP + 2 H+ + Adenylosuccinate | cytosol | 6.3.4.4 | MCI7776502.1 | -
N6-(1,2-dicarboxyethyl)AMP AMP-lyase (fumarate-forming) | Adenylosuccinate <-> Fumarate + AMP | cytosol | 4.3.2.2 | MCI7776674.1 or MCI7776674.1 | -
1-(5'-Phosphoribosyl)-5-amino-4-(N-succinocarboxamide)-imidazole AMP-lyase | SAICAR <-> H+ + Fumarate + AICAR | cytosol | 4.3.2.2 | MCI7776674.1 | -
1-(5'-Phosphoribosyl)-5-amino-4-imidazolecarboxamide:pyrophosphate phosphoribosyltransferase | AICAR + PPi + H+ <-> 5-Amino-4-imidazolecarboxyamide + PRPP | cytosol | 2.4.2.7 | MCI7777706.1 | -
AMP:diphosphate phospho-D-ribosyltransferase | PRPP + Adenine -> PPi + AMP + H+ | cytosol | 2.4.2.7, 2.4.2.8 | MCI7777706.1 | -
5-phosphoribosylamine:diphosphate phospho-alpha-D-ribosyltransferase (glutamate-amidating) | H2O + L-Glutamine + PRPP -> 5-Phosphoribosylamine + PPi + L-Glutamate + H+ | cytosol | 2.4.2.14 | MCI7776086.1 | -
5-Phospho-D-ribosylamine:glycine ligase (ADP-forming) | ATP + Glycine + 5-Phosphoribosylamine -> GAR + ADP + Phosphate + H+ | cytosol | 6.3.4.13 | MCI7776515.1 | -
XMP:pyrophosphate phosphoribosyltransferase | PRPP + XAN -> PPi + H+ + XMP | cytosol | 2.4.2.22, 2.4.2.8 | MCI7776115.1 | -
Xanthosine 5'-phosphate phosphohydrolase | H2O + XMP -> Phosphate + Xanthosine | cytosol | 3.1.3.5 | MCI7777802.1 or MCI7776295.1 or MCI7776294.1 | -
Xanthosine:orthophosphate ribosyltransferase | Phosphate + Xanthosine <-> XAN + Ribose 1-phosphate | cytosol | 2.4.2.-, 2.4.2.1 | MCI7776329.1 or MCI7777169.1 | -
inosine:phosphate alpha-D-ribosyltransferase | Phosphate + Inosine <-> Ribose 1-phosphate + HYXN | cytosol | 2.4.2.1, 2.4.2.15 | MCI7776329.1 or MCI7777169.1 | -
Deoxyinosine:orthophosphate ribosyltransferase | Phosphate + Deoxyinosine <-> HYXN + deoxyribose-1-phosphate | cytosol | 2.4.2.1, 2.4.2.4 | MCI7776329.1 or MCI7777169.1 | -
Deoxyadenosine:orthophosphate ribosyltransferase | Phosphate + Deoxyadenosine <-> deoxyribose-1-phosphate + Adenine | cytosol | 2.4.2.1 | MCI7776329.1 or MCI7777169.1 | -
AMP phosphoribohydrolase | H2O + AMP <-> ribose-5-phosphate + Adenine | cytosol | 3.2.2.4 | MCI7776011.1 | -
Adenosine:phosphate alpha-D-ribosyltransferase | Phosphate + Adenosine <-> Adenine + Ribose 1-phosphate | cytosol | 2.4.2.1 | MCI7776329.1 or MCI7777169.1 | -
IMP:NAD+ oxidoreductase | H2O + NAD + IMP <-> NADH + H+ + XMP | cytosol | 1.1.1.205 | MCI7776242.1 | -
10-Formyltetrahydrofolate:5'-phosphoribosyl-5-amino-4-imidazolecarboxamide formyltransferase | 10-Formyltetrahydrofolate + AICAR <-> Tetrahydrofolate + FAICAR | cytosol | 2.1.2.3 | MCI7777218.1 or MCI7776945.1 | -
IMP 1,2-hydrolase (decyclizing) | H2O + IMP <-> FAICAR | cytosol | 2.1.2.3, 3.5.4.10 | MCI7777218.1 | -
Inosine 5'-monophosphate phosphohydrolase | H2O + IMP -> Phosphate + Inosine | cytosol | 3.1.3.5, 3.1.3.99 | MCI7777802.1 or MCI7776295.1 or MCI7776294.1 | -
guanosine-3',5'-bis(diphosphate) 3'-diphosphohydrolase | Guanosine 3',5'-bis(diphosphate) + H2O -> PPi + GDP | cytosol | 3.1.7.2 | MCI7777364.1 or MCI7777797.1 | -
ATP:AMP phosphotransferase | ATP + AMP + H+ <-> 2 ADP | cytosol | 2.7.4.3 | MCI7776950.1 | -
2'-Deoxyguanosine 5'-triphosphate:oxydized-thioredoxin 2'-oxidoreductase | GTP + trdrd -> dGTP + H2O + trdox | cytosol | 1.17.4.2 | MCI7777886.1 | -
ATP:dGDP phosphotransferase | ATP + dGDP <-> ADP + dGTP | cytosol | 2.7.4.6 | MCI7777768.1 | -
2'-Deoxyguanosine 5'-triphosphate diphosphohydrolase | H2O + dGTP -> PPi + 2 H+ + dGMP | cytosol | 3.6.1.-, 3.6.1.19 | MCI7777848.1 | -
2'-Deoxyguanosine 5'-monophosphate phosphohydrolase | dGMP + H2O -> Deoxyguanosine + Phosphate | cytosol | 3.1.3.5 | MCI7777802.1 or MCI7776295.1 or MCI7776294.1 | -
ATP:deoxyguanosine 5'-phosphotransferase | ATP + Deoxyguanosine -> ADP + H+ + dGMP | cytosol | 2.7.1.113 | (MCI7776333.1 or MCI7776332.1) and (MCI7776333.1 or MCI7776332.1) | -
ATP:(d)GMP phosphotransferase | ATP + H+ + dGMP <-> dGDP + ADP | cytosol | 2.7.4.12, 2.7.4.8 | MCI7776804.1 | -
ATP:GDP phosphotransferase | ATP + GDP <-> ADP + GTP | cytosol | 2.7.4.6 | MCI7777768.1 | -
Adenosine 5'-monophosphate phosphohydrolase | H2O + AMP -> Phosphate + Adenosine | cytosol | 3.1.3.5 | MCI7776295.1 or MCI7776294.1 or MCI7777802.1 | -
5-carboxyamino-1-(5-phospho-D-ribosyl)imidazole carboxymutase | 5-phosphoribosyl-5-carboxyaminoimidazole <-> 5'-Phosphoribosyl-4-carboxy-5-aminoimidazole | cytosol | 5.4.99.18 | MCI7776962.1 | -
1-(5-Phosphoribosyl)-5-amino-4-carboxyimidazole:L-aspartate ligase (ADP-forming) | 5'-Phosphoribosyl-4-carboxy-5-aminoimidazole + ATP + L-Aspartate -> SAICAR + ADP + Phosphate + H+ | cytosol | 6.3.2.6 | MCI7777635.1 | -
ATP:IDP phosphotransferase | ATP + IDP <-> ADP + ITP | cytosol | 2.7.4.6 | MCI7777768.1 | -
Inosine 5'-triphosphate pyrophosphohydrolase | ITP + H2O -> PPi + 2 H+ + IMP | cytosol | 3.6.1.-, 3.6.1.19, 3.6.1.8 | MCI7776075.1 | -
ATP:sulfate adenylyltransferase | ATP + Sulfate -> PPi + APS | cytosol | 2.7.7.4 | MCI7776091.1 or MCI7776092.1 | -
ATP:adenylylsulfate 3'-phosphotransferase | ATP + APS -> 3-phosphoadenylylsulfate + ADP + H+ | cytosol | 2.7.1.25 | MCI7776090.1 | -
ATP:GTP 3'-diphosphotransferase | ATP + GTP -> Guanosine 5'-triphosphate,3'-diphosphate + AMP + 2 H+ | cytosol | 2.7.6.5 | MCI7777364.1 or MCI7777797.1 or MCI7777125.1 | -
ATP diphosphate-lyase (cyclizing; 3',5'-cyclic-AMP-forming) | ATP -> cAMP + PPi + H+ | cytosol | 4.6.1.1 | MCI7777197.1 or MCI7777927.1 or MCI7777198.1 | -
GTP phosphohydrolase (vesicle-releasing) | H2O + GTP -> Phosphate + GDP + H+ | cytosol | 3.6.1.15, 3.6.1.5, 3.6.5.1 | MCI7777313.1 | -
5'-Phosphoribosylformylglycinamide:L-glutamine amido-ligase (ADP-forming) | N-Formyl-GAR + H2O + ATP + L-Glutamine -> ADP + Phosphate + L-Glutamate + H+ + 5'-Phosphoribosylformylglycinamidine | cytosol | 6.3.5.3 | (MCI7777064.1 or MCI7776783.1) and (MCI7777064.1 or MCI7776783.1) | -
2-(Formamido)-N1-(5-phosphoribosyl)acetamidine cyclo-ligase (ADP-forming) | 5'-Phosphoribosylformylglycinamidine + ATP -> AIR + ADP + Phosphate + H+ | cytosol | 6.3.3.1 | MCI7777956.1 | -
GTP diphosphohydrolase (diphosphate-forming) | H2O + GTP -> PPi + 2 H+ + GMP | cytosol | 3.6.1.19, 3.6.1.8 | MCI7777848.1 | -
2'-Deoxyguanosine 5'-diphosphate:oxidized-thioredoxin 2'-oxidoreductase | GDP + trdrd -> H2O + dGDP + trdox | cytosol | 1.17.4.1 | MCI7776616.1 or MCI7776396.1 | -
ATP diphosphohydrolase (diphosphate-forming) | H2O + ATP -> PPi + AMP + 2 H+ | cytosol | 3.6.1.8 | MCI7777848.1 | -
ATP:dIDP phosphotransferase | dIDP + ATP <-> ADP + dITP | cytosol | 2.7.4.6 | MCI7777768.1 | -
2'-Deoxyinosine-5'-triphosphate pyrophosphohydrolase | dITP + H2O -> dIMP + PPi + 2 H+ | cytosol | 3.6.1.-, 3.6.1.19 | MCI7776075.1 | -
2'-Deoxyadenosine 5'-triphosphate:oxydized-thioredoxin 2'-oxidoreductase | ATP + trdrd -> H2O + dATP + trdox | cytosol | 1.17.4.2 | MCI7777886.1 | -
ATP:dADP phosphotransferase | ATP + dADP <-> ADP + dATP | cytosol | 2.7.4.6 | MCI7777768.1 | -
rxn04457 | 5-Hydroxy-2-oxo-4-ureido-2,5-dihydro-1H-imidazole-5-carboxylate -> (R)-Allantoin + CO2 | cytosol | - | - | -
ATP:deoxyadenosine 5'-phosphotransferase | ATP + Deoxyadenosine -> dAMP + ADP + H+ | cytosol | 2.7.1.76 | (MCI7776333.1 or MCI7776332.1) and (MCI7776333.1 or MCI7776332.1) | -
ATP:dAMP phosphotransferase | ATP + H+ + dAMP <-> ADP + dADP | cytosol | 2.7.4.11, 2.7.4.3 | MCI7776950.1 | -
2'-Deoxyadenosine 5'-monophosphate phosphohydrolase | H2O + dAMP -> Phosphate + Deoxyadenosine | cytosol | 3.1.3.5 | MCI7777802.1 or MCI7776295.1 or MCI7776294.1 | -